# Cardiolipin Biosynthesis CL(15:0/a-17:0/18:2(9Z,11Z)/i-19:0) (SMP0663159)

Organism: Rattus norvegicus
Category: Metabolite Pathway / Metabolic
Propagated by homology from SMP0222647

## Description
Cardiolipin (CL) is an important component of the inner mitochondrial membrane where it constitutes about 20% of the total lipid composition. It is essential for the optimal function of numerous enzymes that are involved in mitochondrial energy metabolism (Wikipedia). Cardiolipin biosynthesis occurs mainly in the mitochondria, but there also exists an alternative synthesis route for CDP-diacylglycerol that takes place in the endoplasmic reticulum. This second route may supplement this pathway. All membrane-localized enzymes are coloured dark green in the image. First, dihydroxyacetone phosphate (or glycerone phosphate) from glycolysis is used by the cytosolic enzyme glycerol-3-phosphate dehydrogenase [NAD(+)] to synthesize sn-glycerol 3-phosphate. Second, the mitochondrial outer membrane enzyme glycerol-3-phosphate acyltransferase esterifies an acyl-group to the sn-1 position of sn-glycerol 3-phosphate to form 1-acyl-sn-glycerol 3-phosphate (lysophosphatidic acid or LPA). Third, the enzyme 1-acyl-sn-glycerol-3-phosphate acyltransferase converts LPA into phosphatidic acid (PA or 1,2-diacyl-sn-glycerol 3-phosphate) by esterifying an acyl-group to the sn-2 position of the glycerol backbone. PA is then transferred to the inner mitochondrial membrane to continue cardiolipin synthesis. Fourth, magnesium-dependent phosphatidate cytidylyltransferase catalyzes the conversion of PA into CDP-diacylglycerol. Fifth, CDP-diacylglycerol--glycerol-3-phosphate 3-phosphatidyltransferase synthesizes phosphatidylglycerophosphate (PGP). Sixth, phosphatidylglycerophosphatase and protein-tyrosine phosphatase dephosphorylates PGP to form phosphatidylglycerol (PG). Last, cardiolipin synthase catalyzes the synthesis of cardiolipin by transferring a phosphatidyl group from a second CDP-diacylglycerol to PG. It requires a divalent metal cation cofactor.

## References
PMID 15057822, PMID 22673903, PMID 15489334, PMID 15632090